KEGGMatrix (TheMEMOLab/SalmonMicrobialGenomeAtlas_SMGA), a genome-scale metabolic model of an organism or community that the file does not name: subsystems with one or two reactions (part 2 of 2)
The model file names no subsystems; reactions are grouped by the subsystem or pathway that their identifiers have in BiGG, VMH, KEGG or MetaCyc, so a group may be only a fragment of its pathway.

kievitone detoxification
1. Kievitone-hydrate hydro-lyase (R03622)
   Kievitone hydrate <-> H2O + Kievitone  (cytosol)

echinatin biosynthesis
1. liquiritigenin,NADPH:oxygen oxidoreductase (licodione-forming) (R07198)
   O2 + H+ + NADPH + Liquiritigenin <-> H2O + NADP+ + Licodione  (cytosol)
2. S-Adenosyl-L-methionine:licodione 2'-O-methyltransferase (R03623)
   amet + Licodione <-> S-Adenosyl-L-homocysteine + 2'-O-Methyllicodione  (cytosol)

vicianin bioactivation
1. rxn02604 (R03642)
   Mandelonitrile + Vicianose <-> H2O + (R)-Vicianin  (cytosol)

heptadecane biosynthesis
1. Octadecanal alkane-lyase (R03728)
   Octadecanal <-> Carbon monoxide + Heptadecane  (cytosol)

stipitatate biosynthesis
1. Stipitatonate carboxy-lyase (decyclizing) (R03739)
   H2O + Stipitatonate <-> CO2 + Stipitatate  (cytosol)

2-methylketone biosynthesis
1. 3-Oxododecanoate carboxy-lyase (R03747)
   3-Oxododecanoate <-> CO2 + 2-Undecanone  (cytosol)

aminopropanol phosphate biosynthesis II
1. L-2-amino-3-oxobutanoate decarboxylation (spontaneous) (R03758)
   CO2 + aact <-> L-2-Amino-3-oxobutanoate  (cytosol)

xanthommatin biosynthesis
1. 5,12-dihydroxanthommatin:NAD+ oxidoreductase (R03787)
   NAD+ + 5,12-Dihydroxanthommatin <-> H+ + NADH + Xanthommatin  (cytosol)

L-isoleucine degradation II
1. (3S)-3-Methyl-2-oxopentanoate carboxy-lyase (R03894)
   3mop <-> CO2 + 2-Methylbutanal  (cytosol)

spermine and spermidine degradation I
1. N1-Acetylspermidine:oxygen oxidoreductase (deaminating) (R03899)
   H2O + O2 + N1-Acetylspermine <-> h2o2 + spmd + 3-Acetamidopropanal  (cytosol)
2. N1-acetylspermidine:oxygen oxidoreductase (3-acetamidopropanal-forming) (R09074)
   H2O + O2 + N1-Acetylspermidine <-> h2o2 + ptrc + 3-Acetamidopropanal  (cytosol)

6-methoxymellein biosynthesis
1. S-Adenosyl-L-methionine:6-hydroxymellein 6-O-methyltransferase (R03934)
   amet + 6-Hydroxymellein <-> S-Adenosyl-L-homocysteine + 6-Methoxymellein  (cytosol)
2. rxn04368 (R06510)
   Acetyl-CoA + 2 Malonyl CoA C24H33N7O19P3S <-> 2 CO2 + 3 CoA + Triacetate lactone  (cytosol)

catechol degradation to beta-ketoadipate
1. 2,5-Dihydro-5-oxofuran-2-acetate lyase (decyclizing) (R03959)
   Muconolactone <-> cis,cis-Muconate  (cytosol)
2. 2-Oxo-2,5-dihydrofuran-5-acetate delta3-delat2-isomerase (R04260)
   Muconolactone <-> 3-oxoadipate-enol-lactone  (cytosol)

2-hydroxybiphenyl degradation
1. 2-hydroxybiphenyl,NADH:oxygen oxidoreductase (3-hydroxylating) (R03964)
   O2 + H+ + NADH + 2-Biphenylol <-> H2O + NAD+ + 3-Phenylcatechol  (cytosol)

poly(glycerol phosphate) wall teichoic acid biosynthesis
1. CDPglycerol:poly(glycerophosphate) glycerophosphotransferase (R04042)
   CDPglycerol <-> CMP C9H12N3O8P  (cytosol)

oleate beta-oxidation (isomerase-dependent, yeast)
1. 3-cis-Dodecenoyl-CoA delta3-cis-delta2-trans-isomerase (R04100)
   (3Z)-Dodecenoyl-CoA <-> Trans-Dodec-2-enoyl-CoA  (cytosol)

(+)-camphor degradation
1. (+)-Camphor,reduced-rubredoxin:oxygen oxidoreductase (R04102)
   O2 + Reduced rubredoxin + 2,5-Diketocamphane <-> H2O + Oxidized rubredoxin + 5-Oxo-1,2-campholide  (cytosol)

iso-bile acids biosynthesis I
1. 3alpha-Hydroxy-5beta-cholanate:NAD+ oxidoreductase (R04139)
   NAD+ + Lithocholate <-> H+ + NADH + 3-Oxo-5beta-cholanate  (cytosol)

4-hydroxymandelate degradation
1. (S)-4-Hydroxymandelate racemase (R04161)
   (S)-4-Hydroxymandelate <-> (R)-4-Hydroxymandelate  (cytosol)

sulfur oxidation IV (intracellular sulfur)
1. aldose 1-epimerase (R04193)
   Inulin [cytosol] + Inulin [cytosol] <-> Inulin [cytosol] + Inulin
2. aldose 1-epimerase (R06183)
   G10497(m) [cytosol] + G10497(n) [cytosol] <-> G10497(m-1) [cytosol] + G10497(n+1)

N-3-oxalyl-L-2,3-diaminopropanoate biosynthesis
1. Oxalyl-CoA:L-2,3-diaminopropanoate N3-oxalyltransferase (R04211)
   Oxalyl-CoA + L-2,3-Diaminopropionate <-> CoA + N3-Oxalyl-L-2,3-diaminopropanoate  (cytosol)

homogalacturonan biosynthesis
1. UDP-D-galacturonate:1,4-alpha-poly-D-galacturonate (R04343)
   UDPgalacturonate <-> UDP C9H11N2O12P2  (cytosol)

backdoor pathway of androgen biosynthesis
1. 3beta-Hydroxysteroid:NADP+ oxidoreductase (R04344)
   NADP+ + 5alpha-Androstan-3beta,17beta-diol <-> H+ + NADPH + 5alpha-Dihydrotestosterone  (cytosol)

3,5-dichlorocatechol degradation
1. 2,4-Dichloro-2,5-dihydro-5-oxofuran-2-acetate lyase (decyclizing) (R04345)
   3,5-Dichloro-2,5-dihydro-2-oxofuran-5-acetate <-> 2,4-Dichloro-cis,cis-muconate  (cytosol)

gossypetin metabolism
1. S-Adenosyl-L-methionine:3,3',4',5,7,8-hexahydroxyflavone (R04398)
   amet + 3,3',4',5,7,8-Hexahydroxyflavone <-> S-Adenosyl-L-homocysteine + 3,3',4',5,7-Pentahydroxy-8-methoxyflavone  (cytosol)

enterobacterial common antigen biosynthesis
1. dTDP-4-amino-4,6-dideoxy-D-galactose:2-oxoglutarate aminotransferase (R04438)
   akg + dTDP-4-amino-4,6-dideoxy-D-galactose <-> glu-L + dTDP-4-oxo-6-deoxy-D-glucose  (cytosol)
2. UDP-N-acetylglucosamine:undecaprenylphosphate N-acetylglucosamine -1-phosphate transferase (R08856)
   UDP-N-acetyl-D-glucosamine + (2Z,6Z,10Z,14Z,18Z,22Z,26Z,30Z,34E,38E)-3,7,11,15,19,23,27,31,35,39,43-undecamethyltetratetraconta-2,6,10,14,18,22,26,30,34,38,42-undecaen-1-yl phosphate <-> UMP C9H11N2O9P + Undecaprenyl diphospho N-acetyl-glucosamine  (cytosol)

superpathway of branched chain amino acid biosynthesis
1. (R)-2,3-Dihydroxy-3-methylbutanoate:NADP+ oxidoreductase (isomerizing) (R04439)
   NADP+ + (R)-2,3-Dihydroxy-3-methylbutanoate <-> H+ + NADPH + (S)-2-Acetolactate  (cytosol)

superpathway of polymethylated quercetin/quercetagetin glucoside biosynthesis (Chrysosplenium)
1. S-Adenosyl-L-methionine:3',4',5,6-tetrahydroxy-3,7-dimethoxyflavone (R04505)
   amet + 3',4',5,6-Tetrahydroxy-3,7-dimethoxyflavone <-> H+ + S-Adenosyl-L-homocysteine + 3',4',5-Trihydroxy-3,6,7-trimethoxyflavone  (cytosol)

di-homo-gamma-linolenate metabolites biosynthesis
1. (13E)-(15S)-11alpha,15-dihydroxy-9-oxoprost-13-enoate:NADP+ (R04552)
   NADP+ + Alprostadil <-> H+ + NADPH + (13E)-11alpha-Hydroxy-9,15-dioxoprost-13-enoate  (cytosol)

terminal O-glycans residues modification (via type 2 precursor disaccharide)
1. CMP-N-acetylneuraminate:beta-D-galactosyl-1,4-N-acetyl-D- (R04596)
   CMP-N-acetylneuraminate + beta-D-Galactosyl-1,4-N-acetyl-D-glucosaminyl-glycoprotein <-> CMP C9H12N3O8P + alpha-N-Acetylneuraminyl-2,3-beta-D-galactosyl-1,4-N-acetyl-D- glucosaminyl-glycoprotein  (cytosol)

papaverine biosynthesis
1. S-Adenosyl-L-methionine:6-O-methylnorlaudanosoline (R04714)
   amet + 6-O-Methylnorlaudanosoline <-> H+ + S-Adenosyl-L-homocysteine + Nororientaline  (cytosol)

pterocarpan phytoalexins modification (maackiain, medicarpin, pisatin, phaseollin)
1. Phaseollidin-hydrate hydro-lyase (R04728)
   Phaseollidin hydrate <-> H2O + Phaseollidin  (cytosol)

lactose degradation II
1. 3-Ketolactose galactohydrolase (R04783)
   H2O + 3-Ketolactose <-> beta-D-Glucose + 3-Keto-beta-D-galactose  (cytosol)
2. 3-Ketolactose galactohydrolase (R06144)
   H2O + 3-Ketolactose <-> beta-D-Glucose + 3-Keto-beta-D-galactose  (cytosol)

polymethylated kaempferol biosynthesis
1. S-Adenosyl-L-methionine:3,5,7,3',4'-pentahydroxyfavone (R05035)
   amet + 3,4',5,7-Tetrahydroxyflavone <-> S-Adenosyl-L-homocysteine + 3-Methoxyapigenin  (cytosol)

galactitol degradation
1. galactitol-1-phosphate:NAD+ oxidoreductase (R05147)
   NAD+ + Galactitol 1-phosphate <-> H+ + NADH + L-Tagatose 6-phosphate  (cytosol)

2,4,6-trichlorophenol degradation
1. 6-Chlorobenzene-1,2,4-triol:oxygen 7S,8S-oxidoreductase (R05153)
   O2 + 6-Chlorohydroxyquinol <-> 2-Chloromaleylacetate  (cytosol)

(S)-reticuline biosynthesis I
1. S-Adenosyl-L-methionine:(RS)-norcoclaurine 6-O-methyltransferase (R05162)
   amet + Norcoclaurine <-> S-Adenosyl-L-homocysteine + Coclaurine  (cytosol)

Cofactor biosynthesis: Vitamin B12
1. Precorrin 5 <=> Precorrin 6X (R05219), EC 2.1.1.152
   S-Adenosyl-L-homocysteine + ac + Precorrin 6A <-> H2O + amet + Precorrin 5  (cytosol)

3-methylquinoline degradation
1. 5,6-dihydroxy-3-methyl-2-oxo-1,2-dihydroquinoline:NAD+ (R05312)
   NAD+ + 5,6-Dihydroxy-3-methyl-2-oxo-1,2,5,6-tetrahydroquinoline <-> H+ + NADH + 5,6-Dihydroxy-3-methyl-2-oxo-1,2-dihydroquinoline  (cytosol)

glucosylglycerol biosynthesis
1. ADP-glucose:sn-glycerol-3-phosphate 2-b-D-glucosyltransferase (R05328)
   Glycerol 3-phosphate + ADPglucose C16H23N5O15P2 <-> ADP C10H12N5O10P2 + 2-(beta-D-Glucosyl)-sn-glycerol 3-phosphate  (cytosol)
2. 2-(beta-D-glucosyl)-sn-glycerol-3-phosphate phosphohydrolase (R05791)
   H2O + 2-(beta-D-Glucosyl)-sn-glycerol 3-phosphate <-> Phosphate + 2-(beta-D-Glucosyl)-sn-glycerol  (cytosol)

lupulone and humulone biosynthesis
1. Isovaleryl-CoA:malonyl-CoA acyltransferase (R05331)
   3 Malonyl CoA C24H33N7O19P3S + Isovaleryl-CoA <-> 3 CO2 + 4 CoA + 3-Methyl-1-(2,4,6-trihydroxyphenyl)butan-1-one  (cytosol)

N-methyl-Δ1-pyrrolinium cation biosynthesis
1. rxn03639 (R05334)
   H2O + O2 + N-Methylputrescine <-> NH3 + h2o2 + 4-Methylaminobutanal  (cytosol)
2. rxn03640 (R05335)
   4-Methylaminobutanal <-> H2O + 1-Methylpyrrolinium  (cytosol)

conversion of succinate to propanoate
1. Methylmalonyl-CoA carboxy-lyase (R05373)
   Methylmalonyl-CoA <-> CO2 + Propanoyl-CoA  (cytosol)

4-chlorocatechol degradation
1. rxn06910 (R05391)
   3-Chloro-cis,cis-muconate <-> Cl- + 4-Carboxymethylenebut-2-en-4-olide  (cytosol)

rubber biosynthesis
1. Farnesyl diphosphate:Isopentenyl diphosphate farnesyl transferase (R05555)
   frdp + ipdp <-> Diphosphate + Trans,trans,cis-Geranylgeranyl diphosphate  (cytosol)

poly(ribitol phosphate) wall teichoic acid biosynthesis I (B. subtilis)
1. UDP-N-acetyl-D-mannosamine:N-acetyl-beta-D- (R05566)
   UDP-N-acetyl-D-mannosamine + Undecaprenyl diphospho N-acetyl-glucosamine <-> UDP C9H11N2O12P2 + N-Acetyl-beta-D-mannosaminyl-1,4-N-acetyl-D- glucosaminyldiphosphoundecaprenol  (cytosol)

acetyl-CoA fermentation to butanoate II
1. (S)-3-Hydroxybutanoyl-CoA:NADP+ oxidoreductase (R05576)
   NADP+ + 3-Hydroxybutanoyl-CoA <-> H+ + NADPH + Acetoacetyl-CoA  (cytosol)

anaerobic aromatic compound degradation (Thauera aromatica)
1. rxn03872 (R05593)
   H2O + 6-Oxo-2-hydroxycyclohexane-1-carboxyl-CoA <-> 3-Hydroxypimelyl-CoA  (cytosol)

unsaturated, even numbered fatty acid beta-oxidation
1. rxn03874 (R05595)
   H2O + Crotonoyl-CoA <-> 3-Hydroxybutanoyl-CoA  (cytosol)

L-leucine degradation III
1. 3-Methylbutanol:NAD(P) oxidoreductase (R05685)
   NAD+ + Isoamyl alcohol <-> H+ + NADH + 3-Methylbutanal  (cytosol)

chlorate reduction
1. chloride:oxygen oxidoreductase (R05721)
   O2 + cl <-> Chlorite  (cytosol)

acetone degradation II (to acetoacetate)
1. acetone:carbon-dioxide ligase (AMP-forming) (R05735)
   2 H2O + ATP C10H12N5O13P3 + CO2 + Acetone <-> 2 Phosphate + AMP C10H12N5O7P + acac  (cytosol)

arsenate detoxification I (glutaredoxin)
1. S-adenosyl-L-methionine:arsenite As-methyltransferase (R05755)
   amet + aso3 <-> S-Adenosyl-L-homocysteine + Methylarsonate  (cytosol)
2. S-adenosyl-L-methionine:methylarsonite As-methyltransferase (R05756)
   amet + Methylarsonite <-> S-Adenosyl-L-homocysteine + Cacodylate  (cytosol)

staurosporine biosynthesis
1. S-adenosyl-L-methionine:3'-demethylstaurosporine O-methyltransferase (R05757)
   amet + 3'-Demethylstaurosporine <-> S-Adenosyl-L-homocysteine + Staurosporine  (cytosol)

ergosterol biosynthesis II
1. S-adenosyl-L-methionine:cycloartenol 24-C-methyltransferase (R05760)
   amet + Cycloartenol <-> S-Adenosyl-L-homocysteine + (24R)-24-Methylcycloarta-25-en-3-beta-ol  (cytosol)

thiocyanate degradation II
1. thiocyanate aminohydrolase (R05780)
   2 H2O + Thiocyanate <-> NH3 + Hydroxide ion HO + Carbonyl sulfide  (cytosol)

glycolysis V (Pyrococcus)
1. ADP:D-glucose 6-phosphotransferase (R05804)
   ADP C10H12N5O10P2 + D-Glucose <-> AMP C10H12N5O7P + g6p  (cytosol)

trehalose degradation III
1. trehalose 6-phosphate:phosphate b-D-glucosyltransferase (R06044)
   Phosphate + Trehalose 6-phosphate <-> g6p + beta-D-Glucose 1-phosphate  (cytosol)

indican biosynthesis
1. rxn04131 (R06048)
   udpg + Indoxyl <-> UDP C9H11N2O12P2 + Indican  (cytosol)

digitoxigenin biosynthesis
1. 3beta-hydroxy-5beta-steroid:NADP+ 3-oxidoreductase (R06166)
   NADP+ + 3beta-Hydroxy-5beta-pregnane-20-one <-> H+ + NADPH + 5beta-Pregnane-3,20-dione  (cytosol)

superpathway of ergosterol biosynthesis I
1. Squalene synthase (R06223)
   H+ + NADPH + 2 frdp <-> 2 Diphosphate + NADP+ + sql  (cytosol)

quercetin glycoside biosynthesis (Arabidopsis)
1. UDP-glucose:flavonol 7-O-beta-D-glucosyltransferase (R06810)
   udpg + Quercetin <-> UDP C9H11N2O12P2 + Quercetin 7-O-glucoside  (cytosol)

apigenin glycosides biosynthesis
1. malonyl-CoA:flavone-7-O-beta-D-glucoside 6''-O-malonyltransferase (R06821)
   Malonyl CoA C24H33N7O19P3S + Cosmetin <-> CoA + Apigenin 7-(6''-malonylglucoside)  (cytosol)

superpathway of purine nucleotides de novo biosynthesis II
1. glycinamide ribonucleotide transformylase (R06974)
   ATP C10H12N5O13P3 + for + gar <-> Phosphate + ADP C10H12N5O10P2 + fgam  (cytosol)

colanic acid building blocks biosynthesis
1. rxn04865 (R07059)
   GDP-4-dehydro-6-deoxy-D-mannose <-> GDP-4-keto-6-L-deoxygalactose  (cytosol)

mannitol degradation II
1. mannitol:NAD+ 1-oxidoreductase (R07135)
   NAD+ + mnl <-> H+ + NADH + man  (cytosol)

cardenolide biosynthesis
1. 3beta-hydroxy-5alpha-steroid:NADP+ 3-oxidoreductase (R07138)
   NADP+ + 3beta-Hydroxy-5alpha-pregnane-20-one <-> H+ + NADPH + 5alpha-Pregnane-3,20-dione  (cytosol)

formaldehyde oxidation II (glutathione-dependent)
1. S-(hydroxymethyl)glutathione:NADP+ oxidoreductase (R07140)
   NADP+ + Hydroxymethylglutathione <-> H+ + NADPH + S-Formylglutathione  (cytosol)

fluoroacetate and fluorothreonine biosynthesis
1. fluoroacetaldehyde:NAD+ oxidoreductase (R07156)
   H2O + NAD+ + Fluoroacetaldehyde <-> H+ + NADH + HFA  (cytosol)
2. fluoroacetaldehyde:L-threonine aldehydetransferase (R07247)
   L-Threonine + Fluoroacetaldehyde <-> Acetaldehyde + 4-Fluoro-L-threonine  (cytosol)

hydrogen oxidation III (anaerobic, NADP)
1. hydrogen:NADP+ oxidoreductase (R07181)
   h2 + NADP+ <-> H+ + NADPH  (cytosol)

aurone biosynthesis
1. 2',3,4,4',6'-pentahydroxychalcone:oxygen oxidoreductase (R07225)
   O2 + 2 Eriodictyol chalcone <-> 2 H2O + 2 Aureusidin  (cytosol)

adenosylcobalamin biosynthesis II (aerobic)
1. S-adenosyl-L-methionine:uroporphyrinogen-III C-methyltransferase (R07237)
   amet + Uroporphyrinogen III <-> S-Adenosyl-L-homocysteine + Precorrin 1  (cytosol)
2. S-adenosyl-L-methionine:precorrin-1 C-methyltransferase (R07238)
   amet + Precorrin 1 <-> S-Adenosyl-L-homocysteine + dscl  (cytosol)

isoflavonoid biosynthesis I
1. S-adenosyl-L-methionine:isoliquiritigenin 2'-O-methyltransferase (R07242)
   amet + Isoliquiritigenin <-> S-Adenosyl-L-homocysteine + 2'-O-Methylisoliquiritigenin  (cytosol)

glycine betaine biosynthesis IV (from glycine)
1. S-adenosyl-L-methionine:sarcosine N-methyltransferase (R07243)
   amet + Sarcosine C3H7NO2 <-> S-Adenosyl-L-homocysteine + N,N-Dimethylglycine  (cytosol)
2. S-adenosyl-L-methionine:N,N-dimethylglycine N-methyltransferase (R07244)
   amet + N,N-Dimethylglycine <-> S-Adenosyl-L-homocysteine + glyb  (cytosol)

superpathway of mycolate biosynthesis
1. alpha,alpha'-trehalose-6-mycolate:alpha,alpha'-trehalose-6-mycolate (R07248)
   2 alpha,alpha'-Trehalose 6-mycolate <-> tre + alpha,alpha'-Trehalose 6,6'-bismycolate  (cytosol)

lovastatin biosynthesis
1. acyl-CoA:malonyl-CoA C-acyltransferase (decarboxylating, oxoacyl- (R07251)
   11 H+ + amet + 11 NADPH + Acetyl-CoA + 8 Malonyl CoA C24H33N7O19P3S <-> 6 H2O + 8 CO2 + 9 CoA + 11 NADP+ + S-Adenosyl-L-homocysteine + Dihydromonacolin L  (cytosol)

kojibiose degradation
1. 2-alpha-D-glucosyl-D-glucose:phosphate beta-D-glucosyltransferase (R07264)
   Phosphate + 2-alpha-D-Glucosyl-D-glucose <-> D-Glucose + beta-D-Glucose 1-phosphate  (cytosol)

trehalose degradation V
1. alpha,alpha-trehalose:phosphate alpha-D-glucosyltransferase (R07265)
   Phosphate + tre <-> g1p + ALPHA-D-GLUCOSE  (cytosol)

1D-myo-inositol hexakisphosphate biosynthesis III (Spirodela polyrrhiza)
1. ATP:myo-inositol 1-phosphotransferase (R07279)
   ATP C10H12N5O13P3 + Myo-Inositol <-> ADP C10H12N5O10P2 + Inositol 3-phosphate  (cytosol)

oxalate degradation II
1. formyl-CoA:oxalate CoA-transferase (R07290)
   oxa + Formyl-CoA(4-) <-> for + Oxalyl-CoA  (cytosol)

cyanurate degradation
1. cyanuric acid amidohydrolase (R07305)
   H2O + Cyanuric acid <-> CO2 + Biuret  (cytosol)

dibenzothiophene desulfurization
1. 2'-hydroxybiphenyl-2-sulfinate sulfohydrolase (R07311)
   H2O + 2'-Hydroxybiphenyl-2-sulfinate <-> so3 + 2-Biphenylol  (cytosol)

L-tyrosine degradation IV (to 4-methylphenol)
1. 4-hydroxyphenylacetate carboxy-lyase (R07312)
   H+ + 4-Hydroxyphenylacetate <-> CO2 + P-Cresol  (cytosol)

bile acid 7alpha-dehydroxylation
1. 7alpha,12alpha-dihydroxy-3-oxochol-4-enoate hydro-lyase (R07318)
   7alpha,12alpha-Dihydroxy-3-oxochol-4-enoate <-> H2O + 12alpha-Hydroxy-3-oxochola-4,6-dienoate  (cytosol)

pyrroloquinoline quinone biosynthesis
1. 6-(2-Amino-2-carboxyethyl)-7,8-dioxo-7,8-dihydroquinoline-2,4- (R07353)
   3 O2 + 6-(2-Amino-2-carboxyethyl)-7,8-dioxo-1,2,3,4,7,8-hexahydroquinoline- 2,4-dicarboxylate <-> 2 H2O + 2 h2o2 + Pyrroloquinoline-quinone  (cytosol)

tetrahydropteridine recycling
1. 5,6,7,8-tetrahydropteridine:NADH+ oxidoreductase (R07354)
   NAD+ + 5,6,7,8-tetrahydropteridine <-> H+ + NADH + 6,7-Dihydropteridine  (cytosol)
2. 5,6,7,8-tetrahydropteridine:NADPH+ oxidoreductase (R07355)
   NADP+ + 5,6,7,8-tetrahydropteridine <-> H+ + NADPH + 6,7-Dihydropteridine  (cytosol)

superpathway of L-arginine and L-ornithine degradation
1. rxn05118 (R07408)
   4-Aminobutanal <-> H2O + 1-Pyrroline  (cytosol)

ophiobolin F biosynthesis
1. GGTT (R07475)
   ipdp + Geranylgeranyl diphosphate <-> Diphosphate + pendp  (cytosol)

hypusine biosynthesis
1. rxn07308 (R07477)
   NAD+ + spmd <-> H+ + NADH + Dehydrospermidine  (cytosol)

UREA CYCLE
1. rxn07456 (R07641)
   2 ATP C10H12N5O13P3 + NH3 + hco3 <-> Phosphate + 2 ADP C10H12N5O10P2 + cbp  (cytosol)

vancomycin resistance I
1. D-Ala-D-Ala dipeptidase (R07651)
   H2O + D-Alanyl-D-alanine <-> 2 D-Alanine  (cytosol)

polymyxin resistance
1. rxn07477 (R07662)
   H2O + Undecaprenyl phosphate alpha-L-Ara4FN <-> for + Undecaprenyl phosphate alpha-L-Ara4N  (cytosol)

fructoselysine and psicoselysine degradation
1. rxn11510 (R08124)
   ATP C10H12N5O13P3 + Fructoselysine <-> ADP C10H12N5O10P2 + Fructoselysine Phosphate  (cytosol)
2. rxn11511 (R08125)
   H2O + Fructoselysine Phosphate <-> g6p + Lysine  (cytosol)

1,5-anhydrofructose degradation
1. 1,5-anhydro-D-mannitol:NADP+ oxidoreductase (R08194)
   NADP+ + 1,5-Anhydro-D-mannitol <-> H+ + NADPH + 1,5-Anhydro-D-fructose  (cytosol)

L-glutamate degradation V (via hydroxyglutarate)
1. (S)-alpha-hydroxyglutarate dehydrogenase (R08198)
   NAD+ + 2-Hydroxyglutarate <-> H+ + akg + NADH  (cytosol)

erythro-tetrahydrobiopterin biosynthesis I
1. rxn11742 (R08208)
   2 NADP+ + Tetrahydrobiopterin <-> 2 H+ + 2 NADPH + 6-Pyruvoyl-5,6,7,8-tetrahydropterin  (cytosol)

ribose phosphorylation
1. ribose pyranase (R08247)
   Ribose <-> beta-D-Ribofuranose  (cytosol)

beta-carboline biosynthesis
1. rxn12129 (R08485)
   Harmaline <-> Harmine  (cytosol)

camptothecin biosynthesis
1. rxn12133 (R08489)
   Pumiloside <-> Deoxypumiloside  (cytosol)

gamma-coniciene and coniine biosynthesis
1. rxn12153 (R08510)
   H+ + NADPH + gamma-Coniceine <-> NADP+ + Coniine  (cytosol)

lipoxin biosynthesis
1. Arachidonate 5-lipoxygenase (R08527)
   O2 + Arachidonate <-> H2O + LTA4  (cytosol)

superpathway of cytosolic glycolysis (plants), pyruvate dehydrogenase and TCA cycle
1. 2-Oxogluterate dehydrogenase (R08549)
   akg + NAD+ + CoA <-> CO2 + H+ + NADH + Succinyl-CoA  (cytosol)

D-threitol degradation
1. D-threitol:NADP+ oxidoreductase (R08573)
   NADP+ + D-Threitol <-> H+ + NADPH + D-Erythrulose  (cytosol)

lychnose and isolychnose biosynthesis
1. raffinose:raffinose 3F-alpha-D-galactosyltransferase (R08616)
   2 Melitose <-> sucr + 3F-alpha-D-Galactosylraffinose  (cytosol)

L-cysteine biosynthesis III (from L-homocysteine)
1. L-cystathionine cysteine-lyase (R08632)
   (2R)-2-azaniumyl-4-{[(2R)-2-azaniumyl-2-carboxylatoethyl]sulfanyl}butanoate <-> L-Cysteine + 2-Aminobut-2-enoate  (cytosol)

L-methionine degradation II
1. L-methionine methanethiol-lyase (R08635)
   L-Methionine <-> ch4s + 2-Aminobut-2-enoate  (cytosol)

sulfur oxidation II (Fe+3-dependent)
1. R08677
   Reduced glutathione + S <-> S-Sulfanylglutathione  (cytosol)

sulfide oxidation III (persulfide dioxygenase)
1. S-sulfanylglutathione:oxygen oxidoreductase (R08678)
   H2O + O2 + S-Sulfanylglutathione <-> Reduced glutathione + so3  (cytosol)

alliin metabolism
1. 2-Aminoacrylate aminohydrolase (R08698)
   H2O + 2-Aminoacrylate <-> NH3 + pyr  (cytosol)

Neomycin, kanamycin and gentamicin biosynthesis
1. 2-deoxy-scyllo-inosamine dehydrogenase (R08892)
   NAD+ + 2-Deoxy-scyllo-inosamine <-> H+ + NADH + 2-Deoxy-3-keto-scyllo-inosamine  (cytosol)
2. 2-deoxy-scyllo-inosamine dehydrogenase (SAM-dependent) (R08893)
   amet + 2-Deoxy-scyllo-inosamine <-> L-Methionine + dad-5 + 2-Deoxy-3-keto-scyllo-inosamine  (cytosol)

flaviolin dimer and mompain biosynthesis
1. flaviolin,NADPH:oxygen oxidoreductase (R08912)
   O2 + H+ + NADPH + 2 Flaviolin <-> 2 H2O + NADP+ + 3,3'-Biflaviolin  (cytosol)
2. flaviolin,NADPH:oxygen oxidoreductase (R08913)
   O2 + H+ + NADPH + 2 Flaviolin <-> 2 H2O + NADP+ + 3,8'-Biflaviolin  (cytosol)

mannosylfructose biosynthesis
1. GDP-mannose: D-fructose-6-phosphate 2-alpha-D-mannosyltransferase (R08947)
   f6p + GDP-D-mannose <-> GDP C10H12N5O11P2 + Mannosylfructose 6-phosphate  (cytosol)
2. beta-D-fructofuranosyl-alpha-D-mannopyranoside-6F-phosphatephosphohydrolase (R08982)
   H2O + Mannosylfructose 6-phosphate <-> Phosphate + Mannosylfructose  (cytosol)

pyrethrin I biosynthesis
1. dimethylallyl-diphosphate:dimethylallyl-diphosphatedimethylallyltransferase (chrysanthemyl-diphosphate-forming) (R08948)
   2 dmpp <-> Diphosphate + Chrysanthemyl diphosphate  (cytosol)

phenazine-1-carboxylate biosynthesis
1. phenazine-1-carboxylic acid synthesis, step 1 (R08956)
   glu-L + 2-amino-2-deoxyisochorismic acid <-> L-Glutamine + chor  (cytosol)

superpathway of glandular trichomes produced diterpenoids (tobacco)
1. geranylgeranyl-diphosphate diphosphohydrolase (sclareol-forming) (R08992)
   2 H2O + Geranylgeranyl diphosphate <-> Diphosphate + Sclareol  (cytosol)

formaldehyde assimilation I (serine pathway)
1. formaldehyde thf binding (R09093)
   fald + thf <-> 5,10-Methylenetetrahydrofolate  (cytosol)

coenzyme B/coenzyme M regeneration I (methanophenazine-dependent)
1. Methanosarcina-phenazine hydrogenase (R09095)
   h2 + Methanophenazine <-> Dihydromethanophenazine  (cytosol)

methanol oxidation to carbon dioxide
1. NAD/factor-dependent formaldehyde dehydrogenase (R09129)
   NAD+ + (1S,2R,3R,4S,5S,6R)-2,3,4,5,6-pentahydroxycyclohexyl 2-{[N-acetyl-S-(hydroxymethyl)-L-cysteinyl]amino}-2-deoxy-alpha-D-glucopyranoside <-> H+ + NADH + S-Formylmycothiol  (cytosol)

ethylene biosynthesis II (microbes)
1. L-arginine,2-oxoglutarate:oxygen oxidoreductase ((3S)-hydroxylating) (R09363)
   O2 + akg + arg-L <-> CO2 + succ + (2S,3S)-3-Hydroxyarginine  (cytosol)